One subsystem of AGORA2 Bacillus atrophaeus str Dugway, a genome-scale metabolic model of Bacillus atrophaeus str Dugway, version 2.01: 188 reactions and 74 genes (part 2 of 2).

reaction | equation | compartment | EC | gene rule | PMID
isopentadecanoyl-1-acylglycerol-3-phosphate O-acyltransferase | 1-isopentadecanoyl-sn-glycerol 3-phosphate (13-methyl-tetradecanoyl, iso-C15) + fa3coa,Iso-C15:0 CoA Isopentadecanoyl-CoA => Coenzyme A + proton + 1,2-diisopentadecanoyl-sn-glycerol 3-phosphate (13-methyl-tetradecanoyl, iso-C15) | cytosol | 2.3.1.51 | BATR_RS11845 or AAHT65_RS12060 | -
isopentadecanoyl-phosphatidate cytidylyltransferase | CTP + proton + 1,2-diisopentadecanoyl-sn-glycerol 3-phosphate (13-methyl-tetradecanoyl, iso-C15) => CDP-1,2-diisopentadecanoylglycerol (13-methyl-tetradecanoyl, iso-C15) + Diphosphate | cytosol | 2.7.7.41 | BATR_RS15210 or WP_003328909.1 | -
isopentadecanoyl-CDPdiacylglycerolsn-glycerol-3-phosphate 3-phosphatidyltransferase | CDP-1,2-diisopentadecanoylglycerol (13-methyl-tetradecanoyl, iso-C15) + Glycerol 3-phosphate => CMP + proton + Phosphatidylglycerophosphate (13-methyltetradecanoyl, iso-C15) | cytosol | 2.7.8.5 | pgsA or BATR_RS15390 | -
isopentadecanoyl-Phosphatidylglycerophosphate phosphohydrolase | Water + Phosphatidylglycerophosphate (13-methyltetradecanoyl, iso-C15) => Phosphatidylglycerol (13-methyltetradecanoyl, iso-C15) + hydrogenphosphate | cytosol | 3.1.3.27 | WP_003325703.1 or AAHT65_RS01945 | -
isohexadecanoyl-glycerol-3-phosphate O-acyltransferase | Glycerol 3-phosphate + proton + fa6coa,Iso-C16:0 CoA Isohexadecanoyl-CoA => 1-isohexadecanoyl-sn-glycerol 3-phosphate (14-methyl-pentadecanoyl, iso-C16) + Coenzyme A | cytosol | 2.3.1.15 | plsY or (BATR_RS14575 and BATR_RS09870) | -
isohexadecanoyl-1-acylglycerol-3-phosphate O-acyltransferase | 1-isohexadecanoyl-sn-glycerol 3-phosphate (14-methyl-pentadecanoyl, iso-C16) + fa6coa,Iso-C16:0 CoA Isohexadecanoyl-CoA => Coenzyme A + proton + 1,2-diisohexadecanoyl-sn-glycerol 3-phosphate (14-methyl-pentadecanoyl, iso-C16) | cytosol | 2.3.1.51 | AAHT65_RS12060 or BATR_RS11845 | -
isohexadecanoyl-phosphatidate cytidylyltransferase | CTP + proton + 1,2-diisohexadecanoyl-sn-glycerol 3-phosphate (14-methyl-pentadecanoyl, iso-C16) => CDP-1,2-diisohexadecanoylglycerol (14-methyl-pentadecanoyl, iso-C16) + Diphosphate | cytosol | 2.7.7.41 | BATR_RS15210 or WP_003328909.1 | -
isohexadecanoyl-CDPdiacylglycerolsn-glycerol-3-phosphate 3-phosphatidyltransferase | CDP-1,2-diisohexadecanoylglycerol (14-methyl-pentadecanoyl, iso-C16) + Glycerol 3-phosphate => CMP + proton + Phosphatidylglycerophosphate (14-methylpentadecanoyl, iso-C16) | cytosol | 2.7.8.5 | pgsA or BATR_RS15390 | -
isohexadecanoyl-Phosphatidylglycerophosphate phosphohydrolase | Water + Phosphatidylglycerophosphate (14-methylpentadecanoyl, iso-C16) => Phosphatidylglycerol (14-methylpentadecanoyl, iso-C16) + hydrogenphosphate | cytosol | 3.1.3.27 | AAHT65_RS01945 or WP_003325703.1 | -
isoheptadecanoyl-glycerol-3-phosphate O-acyltransferase | Glycerol 3-phosphate + fa11coa, Iso-C17:0 CoA Isoheptadecanoyl-CoA => 1-isoheptadecanoyl-sn-glycerol 3-phosphate (15-methyl-hexadecanoyl, iso-C17) + Coenzyme A | cytosol | 2.3.1.15 | plsY or (BATR_RS09870 and BATR_RS14575) | -
isoheptadecanoyl-1-acylglycerol-3-phosphate O-acyltransferase | 1-isoheptadecanoyl-sn-glycerol 3-phosphate (15-methyl-hexadecanoyl, iso-C17) + fa11coa, Iso-C17:0 CoA Isoheptadecanoyl-CoA => Coenzyme A + 1,2-diisoheptadecanoyl-sn-glycerol 3-phosphate (15-methyl-hexadecanoyl, iso-C17) | cytosol | 2.3.1.51 | AAHT65_RS12060 or BATR_RS11845 | -
isoheptadecanoyl-phosphatidate cytidylyltransferase | CTP + proton + 1,2-diisoheptadecanoyl-sn-glycerol 3-phosphate (15-methyl-hexadecanoyl, iso-C17) => CDP-1,2-diisoheptadecanoylglycerol (15-methyl-hexadecanoyl, iso-C17) + Diphosphate | cytosol | 2.7.7.41 | BATR_RS15210 or WP_003328909.1 | -
isoheptadecanoyl-CDPdiacylglycerolsn-glycerol-3-phosphate 3-phosphatidyltransferase | CDP-1,2-diisoheptadecanoylglycerol (15-methyl-hexadecanoyl, iso-C17) + Glycerol 3-phosphate => CMP + proton + Phosphatidylglycerophosphate (15-methyl-hexadecanoyl, iso-C17) | cytosol | 2.7.8.5 | BATR_RS15390 or pgsA | -
isoheptadecanoyl-Phosphatidylglycerophosphate phosphohydrolase | Water + Phosphatidylglycerophosphate (15-methyl-hexadecanoyl, iso-C17) => Phosphatidylglycerol (15-methyl-hexadecanoyl, iso-C17) + hydrogenphosphate | cytosol | 3.1.3.27 | AAHT65_RS01945 or WP_003325703.1 | -
isoheptadecanoyl-CDPdiacylglycerol-serine O-phosphatidyltransferase | CDP-1,2-diisoheptadecanoylglycerol (15-methyl-hexadecanoyl, iso-C17) + L-serine => CMP + proton + Phosphatidylserine (15-methyl-hexadecanoyl, iso-C17) | cytosol | 2.7.8.8 | - | -
isoheptadecanoyl-phosphatidylserine decarboxylase | proton + Phosphatidylserine (15-methyl-hexadecanoyl, iso-C17) => Carbon dioxide + Phosphatidylethanolamine (15-methyl-hexadecanoyl, iso-C17) | cytosol | 4.1.1.65 | BATR_RS07410 or WP_003327937.1 | -
glycerol-3-phosphate cytidylyltransferase | CTP + Glycerol 3-phosphate + proton => CDPglycerol + Diphosphate | cytosol | 2.7.7.39 | BATR_RS07350 or BATR_RS18375 or WP_003326687.1 or WP_003327921.1 | -
Glycerol-3-Phosphate Dehydrogenase (NAD) | Glycerol 3-phosphate + Nicotinamide adenine dinucleotide <=> Dihydroxyacetone phosphate + proton + Nicotinamide adenine dinucleotide - reduced | cytosol | 1.1.1.94 | BATR_RS17745 or BATR_RS17745 | -
Alkaline Phosphatase | Dihydroxyacetone phosphate + Water => glycerone + hydrogenphosphate | cytosol | 3.1.3.1 | WP_034718108.1 or BATR_RS11760 or WP_003327819.1 or WP_003327981.1 or BATR_RS20520 | -
Acyl-CoA:glycerone-phosphate O-acyltransferase | Acyl coenzyme A + Dihydroxyacetone phosphate <=> 1-acylglycerone 3-phosphate(2-) + Coenzyme A + proton | cytosol | - | metA or BATR_RS17285 | -
glycerol-3-phosphate dehydrogenase (NADP) | Glycerol 3-phosphate + Nicotinamide adenine dinucleotide phosphate => Dihydroxyacetone phosphate + proton + Nicotinamide adenine dinucleotide phosphate - reduced | cytosol | 1.1.1.94 | BATR_RS17745 or BATR_RS17745 | -
glycerol-3-phosphate dehydrogenase (ubiquinone-8) | Glycerol 3-phosphate + Ubiquinone-8 => Dihydroxyacetone phosphate + Ubiquinol-8 | cytosol | 1.1.99.5 | WP_004429747.1 or WP_003327831.1 | -
glycerol-3-phosphate dehydrogenase (menaquinone-8) | Glycerol 3-phosphate + Menaquinone 8 => Dihydroxyacetone phosphate + Menaquinol 8 | cytosol | 1.1.99.5 | BATR_RS11705 | -
glycerol-3-phosphate dehydrogenase (demethylmenaquinone-8) | 2-Demethylmenaquinone 8 + Glycerol 3-phosphate => 2-Demethylmenaquinol 8 + Dihydroxyacetone phosphate | cytosol | 1.1.99.5 | BATR_RS11705 | -
glycerol 3 phosphate dehydrogenase FAD irreversible | Flavin adenine dinucleotide oxidized + Glycerol 3-phosphate => Dihydroxyacetone phosphate + Flavin adenine dinucleotide reduced | cytosol | - | BATR_RS11705 or (WP_003327831.1 or WP_004429747.1) | -
anteisopentadecanoyl-UDP-glucosyltransferase (monoglucosyl) | 1,2-Dianteisopentadecanoyl-sn-glycerol + UDPglucose <=> proton + Monoglucosyl-1,2 dianteisopentadecanoylglycerol + UDP | cytosol | - | BATR_RS08570 or BATR_RS17290 | -
anteisopentadecanoyl-UDP-glucosyltransferase (diglucosyl) | Monoglucosyl-1,2 dianteisopentadecanoylglycerol + UDPglucose <=> Diglucosyl-1,2 dianteisopentadecanoylglycerol + proton + UDP | cytosol | - | BATR_RS08570 or BATR_RS17290 | -
apolipoprotein N acyl transferase | Acetyl-CoA + Water + 2,3,4,5-Tetrahydrodipicolinate <=> N Acetyl L 2 amino 6 oxopimelate + Coenzyme A | cytosol | 2.3.1.- | 882453.3.1893.peg | -
6-carboxyhexanoate-CoA ligase | ATP + Coenzyme A + Pimelate => AMP + Pimeloyl-CoA + Diphosphate | cytosol | 6.2.1.14 | - | -
CTP:D-fructose-6-phosphate 1-phosphotransferase | CTP + D-Fructose 6-phosphate <=> CDP + D-Fructose 1,6-bisphosphate + proton | cytosol | - | BATR_RS20320 or BATR_RS05490 or WP_003328098.1 or BATR_RS20315 | -
diacylglycerol kinase (n-C12:0) | 1,2-Diacyl-sn-glycerol (didodecanoyl, n-C12:0) + ATP => ADP + proton + 1,2-didodecanoyl-sn-glycerol 3-phosphate | cytosol | 2.7.1.107 | BATR_RS06715 or AAHT65_RS10620 | -
diacylglycerol kinase (n-C14:0) | 1,2-Diacyl-sn-glycerol (ditetradecanoyl, n-C14:0) + ATP => ADP + proton + 1,2-ditetradecanoyl-sn-glycerol 3-phosphate | cytosol | 2.7.1.107 | AAHT65_RS10620 or BATR_RS06715 | -
diacylglycerol kinase (n-C14:1) | 1,2-Diacyl-sn-glycerol (ditetradec-7-enoyl, n-C14:1) + ATP => ADP + proton + 1,2-ditetradec-7-enoyl-sn-glycerol 3-phosphate | cytosol | 2.7.1.107 | AAHT65_RS10620 or BATR_RS06715 | -
diacylglycerol kinase (n-C16:0) | 1,2-Diacyl-sn-glycerol (dihexadecanoyl, n-C16:0) + ATP => ADP + proton + 1,2-dihexadecanoyl-sn-glycerol 3-phosphate | cytosol | 2.7.1.107 | BATR_RS06715 or AAHT65_RS10620 | -
diacylglycerol kinase (n-C16:1) | 1,2-Diacyl-sn-glycerol (dihexadec-9-enoyl, n-C16:1) + ATP => ADP + proton + 1,2-dihexadec-9-enoyl-sn-glycerol 3-phosphate | cytosol | 2.7.1.107 | BATR_RS06715 or AAHT65_RS10620 | -
diacylglycerol kinase (n-C18:0) | 1,2-Diacyl-sn-glycerol (dioctadecanoyl, n-C18:0) + ATP => ADP + proton + 1,2-dioctadecanoyl-sn-glycerol 3-phosphate | cytosol | 2.7.1.107 | BATR_RS06715 or AAHT65_RS10620 | -
diacylglycerol kinase (n-C18:1) | 1,2-Diacyl-sn-glycerol (dioctadec-11-enoyl, n-C18:1) + ATP => ADP + proton + 1,2-dioctadec-11-enoyl-sn-glycerol 3-phosphate | cytosol | 2.7.1.107 | AAHT65_RS10620 or BATR_RS06715 | -
Ethanolamine-Phosphate Cytidylyltransferase | (2-Aminoethyl)phosphonate + CTP + proton => CMP-2-aminoethylphosphonate + Diphosphate | cytosol | 2.7.7.14 | BATR_RS06885 | -
Glycerophosphodiester Phosphodiesterase (Glycerophosphocholine) | sn-Glycero-3-phosphocholine + Water => Choline + Glycerol 3-phosphate + proton | cytosol | 3.1.4.2, 3.1.4.46 | (WP_003327790.1 or WP_003327908.1 or BATR_RS11885 or BATR_RS06160) or BATR_RS07300 | -
Choline dehydrogenase (NADP) | Choline + Nicotinamide adenine dinucleotide phosphate <=> betaine aldehyde + proton + Nicotinamide adenine dinucleotide phosphate - reduced | cytosol | - | BATR_RS20190 or WP_003326009.1 or WP_003327856.1 or WP_003327930.1 or WP_003327219.1 | -
Phosphatidylcholine:Sterol O-Acyltransferase | cholesterol + Phosphatidylcholine => lysophosphatidylcholine + cholesterol ester | cytosol | 2.3.1.43 | WP_003328861.1 or WP_003324989.1 or BATR_RS13990 | -
Lysolecithin 2,3-acylmutase | 2-Acyl-Sn-Glycero-3-Phosphocholine <=> lysophosphatidylcholine | cytosol | - | BATR_RS05115 or glmM | -
anteisoheptadecanoyl-Diacylglycerol kinase | 1,2-Dianteisoheptadecanoyl-sn-glycerol + ATP => ADP + proton + 1,2-dianteisoheptadecanoyl-sn-glycerol 3-phosphate (14-methyl-hexadecanoyl, anteiso-C17) | cytosol | 2.7.1.107 | AAHT65_RS10620 or BATR_RS06715 | -
anteisopentadecanoyl-Diacylglycerol kinase | 1,2-Dianteisopentadecanoyl-sn-glycerol + ATP => ADP + proton + 1,2-dianteisopentadecanoyl-sn-glycerol 3-phosphate (12-methyl-tetradecanoyl, anteiso-C15) | cytosol | 2.7.1.107 | BATR_RS06715 or AAHT65_RS10620 | -
isoheptadecanoyl-Diacylglycerol kinase | 1,2-Diisoheptadecanoyl-sn-glycerol + ATP => ADP + proton + 1,2-diisoheptadecanoyl-sn-glycerol 3-phosphate (15-methyl-hexadecanoyl, iso-C17) | cytosol | 2.7.1.107 | BATR_RS06715 or AAHT65_RS10620 | -
isohexadecanoyl-Diacylglycerol kinase | 1,2-Diisohexadecanoyl-sn-glycerol + ATP => ADP + proton + 1,2-diisohexadecanoyl-sn-glycerol 3-phosphate (14-methyl-pentadecanoyl, iso-C16) | cytosol | 2.7.1.107 | AAHT65_RS10620 or BATR_RS06715 | -
isopentadecanoyl-Diacylglycerol kinase | 1,2-Diisopentadecanoyl-sn-glycerol + ATP => ADP + proton + 1,2-diisopentadecanoyl-sn-glycerol 3-phosphate (13-methyl-tetradecanoyl, iso-C15) | cytosol | 2.7.1.107 | BATR_RS06715 or AAHT65_RS10620 | -
isotetradecanoyl-Diacylglycerol kinase | 1,2-Diisotetradecanoyl-sn-glycerol + ATP => ADP + proton + 1,2-diisotetradecanoyl-sn-glycerol 3-phosphate (12-methyl-tridecanoyl, iso-C14) | cytosol | 2.7.1.107 | BATR_RS06715 or AAHT65_RS10620 | -
Lysophospholipase L1 (2-acylglycerophosphoethanolamine, n-C12:0) | 1-Acyl-sn-glycero-3-phosphoethanolamine (n-C12:0) + Water => laurate + sn-Glycero-3-phosphoethanolamine + proton | cytosol | 3.1.1.5 | BATR_RS14120 | -
Glycerophosphodiester phosphodiesterase (Glycerophosphoethanolamine) | sn-Glycero-3-phosphoethanolamine + Water => Ethanolamine + Glycerol 3-phosphate + proton | cytosol | 3.1.4.46 | (WP_003327790.1 or WP_003327908.1 or BATR_RS11885 or BATR_RS06160) or BATR_RS07300 | -
Lysophospholipase L1 (2-acylglycerophosphoethanolamine, n-C14:0) | 1-Acyl-sn-glycero-3-phosphoethanolamine (n-C14:0) + Water => sn-Glycero-3-phosphoethanolamine + proton + tetradecanoate (n-C14:0) | cytosol | 3.1.1.5 | BATR_RS14120 | -
Lysophospholipase L1 (2-acylglycerophosphoethanolamine, n-C14:1) | 1-Acyl-sn-glycero-3-phosphoethanolamine (n-C14:1) + Water => sn-Glycero-3-phosphoethanolamine + proton + tetradecenoate (n-C14:1) | cytosol | 3.1.1.5 | BATR_RS14120 | -
Lysophospholipase L1 (2-acylglycerophosphoethanolamine, n-C16:0) | 1-Acyl-sn-glycero-3-phosphoethanolamine (n-C16:0) + Water => sn-Glycero-3-phosphoethanolamine + proton + Hexadecanoate (n-C16:0) | cytosol | 3.1.1.5 | BATR_RS14120 | -
Lysophospholipase L1 (2-acylglycerophosphoethanolamine, n-C16:1) | 1-Acyl-sn-glycero-3-phosphoethanolamine (n-C16:1) + Water => sn-Glycero-3-phosphoethanolamine + proton + Hexadecenoate (n-C16:1) | cytosol | 3.1.1.5 | BATR_RS14120 | -
Lysophospholipase L1 (2-acylglycerophosphoethanolamine, n-C18:0) | 1-Acyl-sn-glycero-3-phosphoethanolamine (n-C18:0) + Water => sn-Glycero-3-phosphoethanolamine + proton + octadecanoate (n-C18:0) | cytosol | 3.1.1.5 | BATR_RS14120 | -
Lysophospholipase L1 (2-acylglycerophosphoethanolamine, n-C18:1) | 1-Acyl-sn-glycero-3-phosphoethanolamine (n-C18:1) + Water => sn-Glycero-3-phosphoethanolamine + proton + octadecenoate (n-C18:1) | cytosol | 3.1.1.5 | BATR_RS14120 | -
Lysophospholipase L1 (2-acylglycerophosphoglycerol, n-C12:0) | 1-Acyl-sn-glycero-3-phosphoglycerol (n-C12:0) + Water => laurate + Glycerophosphoglycerol + proton | cytosol | 3.1.1.5 | BATR_RS14120 | -
Glycerophosphodiester phosphodiesterase (Glycerophosphoglycerol) | Glycerophosphoglycerol + Water => Glycerol 3-phosphate + Glycerol + proton | cytosol | 3.1.4.46 | (BATR_RS11885 or BATR_RS06160 or WP_003327790.1 or WP_003327908.1) or BATR_RS07300 | -
Lysophospholipase L1 (2-acylglycerophosphoglycerol, n-C14:0) | 1-Acyl-sn-glycero-3-phosphoglycerol (n-C14:0) + Water => Glycerophosphoglycerol + proton + tetradecanoate (n-C14:0) | cytosol | 3.1.1.5 | BATR_RS14120 | -
Lysophospholipase L1 (2-acylglycerophosphoglycerol, n-C14:1) | 1-Acyl-sn-glycero-3-phosphoglycerol (n-C14:1) + Water => Glycerophosphoglycerol + proton + tetradecenoate (n-C14:1) | cytosol | 3.1.1.5 | BATR_RS14120 | -
Lysophospholipase L1 (2-acylglycerophosphoglycerol, n-C16:0) | 1-Acyl-sn-glycero-3-phosphoglycerol (n-C16:0) + Water => Glycerophosphoglycerol + proton + Hexadecanoate (n-C16:0) | cytosol | 3.1.1.5 | BATR_RS14120 | -
Lysophospholipase L1 (2-acylglycerophosphoglycerol, n-C16:1) | 1-Acyl-sn-glycero-3-phosphoglycerol (n-C16:1) + Water => Glycerophosphoglycerol + proton + Hexadecenoate (n-C16:1) | cytosol | 3.1.1.5 | BATR_RS14120 | -
Lysophospholipase L1 (2-acylglycerophosphoglycerol, n-C18:0) | 1-Acyl-sn-glycero-3-phosphoglycerol (n-C18:0) + Water => Glycerophosphoglycerol + proton + octadecanoate (n-C18:0) | cytosol | 3.1.1.5 | BATR_RS14120 | -
Lysophospholipase L1 (2-acylglycerophosphoglycerol, n-C18:1) | 1-Acyl-sn-glycero-3-phosphoglycerol (n-C18:1) + Water => Glycerophosphoglycerol + proton + octadecenoate (n-C18:1) | cytosol | 3.1.1.5 | BATR_RS14120 | -
Lysophospholipase L2 (2-acylglycerophosphotidate, n-C12:0) | 2-dodecanoyl-sn-glycerol 3-phosphate + Water => laurate + Glycerol 3-phosphate + 2 proton | cytosol | 3.1.1.5 | BATR_RS14120 | -
Lysophospholipase L2 (2-acylglycerophosphotidate, n-C14:0) | 2-tetradecanoyl-sn-glycerol 3-phosphate + Water => Glycerol 3-phosphate + 2 proton + tetradecanoate (n-C14:0) | cytosol | 3.1.1.5 | BATR_RS14120 | -
Lysophospholipase L2 (2-acylglycerophosphotidate, n-C14:1) | 2-tetradec-7-enoyl-sn-glycerol 3-phosphate + Water => Glycerol 3-phosphate + 2 proton + tetradecenoate (n-C14:1) | cytosol | 3.1.1.5 | BATR_RS14120 | -
Lysophospholipase L2 (2-acylglycerophosphotidate, n-C16:0) | 2-hexadecanoyl-sn-glycerol 3-phosphate + Water => Glycerol 3-phosphate + 2 proton + Hexadecanoate (n-C16:0) | cytosol | 3.1.1.5 | BATR_RS14120 | -
Lysophospholipase L2 (2-acylglycerophosphotidate, n-C16:1) | 2-hexadec-9-enoyl-sn-glycerol 3-phosphate + Water => Glycerol 3-phosphate + 2 proton + Hexadecenoate (n-C16:1) | cytosol | 3.1.1.5 | BATR_RS14120 | -
Lysophospholipase L2 (2-acylglycerophosphotidate, n-C18:0) | 2-octadecanoyl-sn-glycerol 3-phosphate + Water => Glycerol 3-phosphate + 2 proton + octadecanoate (n-C18:0) | cytosol | 3.1.1.5 | BATR_RS14120 | -
Lysophospholipase L2 (2-acylglycerophosphotidate, n-C18:1) | 2-octadec-11-enoyl-sn-glycerol 3-phosphate + Water => Glycerol 3-phosphate + 2 proton + octadecenoate (n-C18:1) | cytosol | 3.1.1.5 | BATR_RS14120 | -
Lysophospholipase L2 (2-acylglycerophosphoethanolamine, n-C12:0) | 2-Acyl-sn-glycero-3-phosphoethanolamine (n-C12:0) + Water => laurate + sn-Glycero-3-phosphoethanolamine + proton | cytosol | 3.1.1.5 | BATR_RS14120 | -
Lysophospholipase L2 (2-acylglycerophosphoethanolamine, n-C14:0) | 2-Acyl-sn-glycero-3-phosphoethanolamine (n-C14:0) + Water => sn-Glycero-3-phosphoethanolamine + proton + tetradecanoate (n-C14:0) | cytosol | 3.1.1.5 | BATR_RS14120 | -
Lysophospholipase L2 (2-acylglycerophosphoethanolamine, n-C14:1) | 2-Acyl-sn-glycero-3-phosphoethanolamine (n-C14:1) + Water => sn-Glycero-3-phosphoethanolamine + proton + tetradecenoate (n-C14:1) | cytosol | 3.1.1.5 | BATR_RS14120 | -
Lysophospholipase L2 (2-acylglycerophosphoethanolamine, n-C16:0) | 2-Acyl-sn-glycero-3-phosphoethanolamine (n-C16:0) + Water => sn-Glycero-3-phosphoethanolamine + proton + Hexadecanoate (n-C16:0) | cytosol | 3.1.1.5 | BATR_RS14120 | -
Lysophospholipase L2 (2-acylglycerophosphoethanolamine, n-C16:1) | 2-Acyl-sn-glycero-3-phosphoethanolamine (n-C16:1) + Water => sn-Glycero-3-phosphoethanolamine + proton + Hexadecenoate (n-C16:1) | cytosol | 3.1.1.5 | BATR_RS14120 | -
Lysophospholipase L2 (2-acylglycerophosphoethanolamine, n-C18:0) | 2-Acyl-sn-glycero-3-phosphoethanolamine (n-C18:0) + Water => sn-Glycero-3-phosphoethanolamine + proton + octadecanoate (n-C18:0) | cytosol | 3.1.1.5 | BATR_RS14120 | -
Lysophospholipase L2 (2-acylglycerophosphoethanolamine, n-C18:1) | 2-Acyl-sn-glycero-3-phosphoethanolamine (n-C18:1) + Water => sn-Glycero-3-phosphoethanolamine + proton + octadecenoate (n-C18:1) | cytosol | 3.1.1.5 | BATR_RS14120 | -
Lysophospholipase L2 (2-acylglycerophosphoglycerol, n-C12:0) | 2-Acyl-sn-glycero-3-phosphoglycerol (n-C12:0) + Water => laurate + Glycerophosphoglycerol + proton | cytosol | 3.1.1.5 | BATR_RS14120 | -
Lysophospholipase L2 (2-acylglycerophosphoglycerol, n-C14:0) | 2-Acyl-sn-glycero-3-phosphoglycerol (n-C14:0) + Water => Glycerophosphoglycerol + proton + tetradecanoate (n-C14:0) | cytosol | 3.1.1.5 | BATR_RS14120 | -
Lysophospholipase L2 (2-acylglycerophosphoglycerol, n-C14:1) | 2-Acyl-sn-glycero-3-phosphoglycerol (n-C14:1) + Water => Glycerophosphoglycerol + proton + tetradecenoate (n-C14:1) | cytosol | 3.1.1.5 | BATR_RS14120 | -
Lysophospholipase L2 (2-acylglycerophosphoglycerol, n-C16:0) | 2-Acyl-sn-glycero-3-phosphoglycerol (n-C16:0) + Water => Glycerophosphoglycerol + proton + Hexadecanoate (n-C16:0) | cytosol | 3.1.1.5 | BATR_RS14120 | -
Lysophospholipase L2 (2-acylglycerophosphoglycerol, n-C16:1) | 2-Acyl-sn-glycero-3-phosphoglycerol (n-C16:1) + Water => Glycerophosphoglycerol + proton + Hexadecenoate (n-C16:1) | cytosol | 3.1.1.5 | BATR_RS14120 | -
Lysophospholipase L2 (2-acylglycerophosphoglycerol, n-C18:0) | 2-Acyl-sn-glycero-3-phosphoglycerol (n-C18:0) + Water => Glycerophosphoglycerol + proton + octadecanoate (n-C18:0) | cytosol | 3.1.1.5 | BATR_RS14120 | -
Lysophospholipase L2 (2-acylglycerophosphoglycerol, n-C18:1) | 2-Acyl-sn-glycero-3-phosphoglycerol (n-C18:1) + Water => Glycerophosphoglycerol + proton + octadecenoate (n-C18:1) | cytosol | 3.1.1.5 | BATR_RS14120 | -
CTP:N-methylethanolamine-phosphate cytidylyltransferase | N-methylethanolaminium phosphate(1-) + CTP + proton <=> CDP-N-methylethanolamine + Diphosphate | cytosol | - | WP_003328313.1 or BATR_RS17970 | -
Phosphoethanolamine Cytidyltransferase | CTP + O-phosphonatoethanaminium(1-) + proton => CDP-ethanolamine(1-) + Diphosphate | cytosol | 2.7.7.14 | BATR_RS06885 | -
Alkyl Acylglycerol Phosphoethanolamine Transferase | 1-alkyl 2-acylglycerol + CDP-ethanolamine(1-) + proton => 1-alkyl 2-acylglycerol 3-phosphoethanolamine + CMP + Water | cytosol | - | BATR_RS09520 or WP_003329057.1 | -
Phosphatidylserine decarboxylase (n-C12:0) | proton + phosphatidylserine (didodecanoyl, n-C12:0) => Carbon dioxide + phosphatidylethanolamine (didodecanoyl, n-C12:0) | cytosol | 4.1.1.65 | WP_003327937.1 or BATR_RS07410 | -
Phosphatidylserine decarboxylase (n-C14:0) | proton + phosphatidylserine (ditetradecanoyl, n-C14:0) => Carbon dioxide + phosphatidylethanolamine (ditetradecanoyl, n-C14:0) | cytosol | 4.1.1.65 | WP_003327937.1 or BATR_RS07410 | -
Phosphatidylserine decarboxylase (n-C14:1) | proton + phosphatidylserine (ditetradec-7-enoyl, n-C14:1) => Carbon dioxide + phosphatidylethanolamine (ditetradec-7-enoyl, n-C14:1) | cytosol | 4.1.1.65 | WP_003327937.1 or BATR_RS07410 | -
Phosphatidylserine decarboxylase (n-C16:0) | proton + phosphatidylserine (dihexadecanoyl, n-C16:0) => Carbon dioxide + phosphatidylethanolamine (dihexadecanoyl, n-C16:0) | cytosol | 4.1.1.65 | WP_003327937.1 or BATR_RS07410 | -
Phosphatidylserine decarboxylase (n-C16:1) | proton + phosphatidylserine (dihexadec-9-enoyl, n-C16:1) => Carbon dioxide + phosphatidylethanolamine (dihexadec-9enoyl, n-C16:1) | cytosol | 4.1.1.65 | WP_003327937.1 or BATR_RS07410 | -
Phosphatidylserine decarboxylase (n-C18:1) | proton + phosphatidylserine (dioctadec-11-enoyl, n-C18:1) => Carbon dioxide + phosphatidylethanolamine (dioctadec-11-enoyl, n-C18:1) | cytosol | 4.1.1.65 | WP_003327937.1 or BATR_RS07410 | -
anteisopentadecanoyl-phosphatidylserine decarboxylase | proton + Phosphatidylserine (12-methyl-tetradecanoyl, anteiso-C15) => Carbon dioxide + Phosphatidylethanolamine (12-methyl-tetradecanoyl, anteiso-C15) | cytosol | 4.1.1.65 | BATR_RS07410 or WP_003327937.1 | -
isotetradecanoyl-phosphatidylserine decarboxylase | proton + Phosphatidylserine (12-methyl-tridecanoyl, iso-C14) => Carbon dioxide + Phosphatidylethanolamine (12-methyl-tridecanoyl, iso-C14) | cytosol | 4.1.1.65 | BATR_RS07410 or WP_003327937.1 | -
isopentadecanoyl-phosphatidylserine decarboxylase | proton + Phosphatidylserine (13-methyl-tetradecanoyl, iso-C15) => Carbon dioxide + Phosphatidylethanolamine (13-methyl-tetradecanoyl, iso-C15) | cytosol | 4.1.1.65 | WP_003327937.1 or BATR_RS07410 | -
isohexadecanoyl-phosphatidylserine decarboxylase | proton + Phosphatidylserine (14-methyl-pentadecanoyl, iso-C16) => Carbon dioxide + Phosphatidylethanolamine (14-methyl-pentadecanoyl, iso-C16) | cytosol | 4.1.1.65 | BATR_RS07410 or WP_003327937.1 | -

Subsystem: Glycerophospholipid metabolism